One subsystem of Rectum.out.p_ctg.gfa.seq.fa.len.circular.fa.160 (ParkinsonLab/ChickenGIT_modeling), a genome-scale metabolic model of an organism or community that the file does not name: 4 reactions and 3 genes.

1. Phosphoenolpyruvate:UDP-N-acetyl-D-glucosamine 1-carboxyvinyl-transferase, EC 2.5.1.7
   Phosphoenolpyruvate + UDP-N-acetylglucosamine => Phosphate + UDP-N-acetylglucosamine enolpyruvate  (cytosol)
   Genes: Rectum_out_p_ctg_gfa_seq_fa_len_circular_1625380_1626630
   KEGG R00660; MetaNetX MNXR105032

2. UDP-N-acetylmuramate:NADP+ oxidoreductase, EC 1.3.1.98, 1.1.1.158
   H+ + NADH + UDP-N-acetylglucosamine enolpyruvate => NAD + UDP-MurNAc  (cytosol)
   Genes: Rectum_out_p_ctg_gfa_seq_fa_len_circular_1202715_1201831
   MetaNetX MNXR108012

3. UDP-N-acetylmuramate:NADP+ oxidoreductase, EC 1.3.1.98, 1.1.1.158
   H+ + NADPH + UDP-N-acetylglucosamine enolpyruvate => NADP + UDP-MurNAc  (cytosol)
   Genes: Rectum_out_p_ctg_gfa_seq_fa_len_circular_1202715_1201831
   MetaNetX MNXR105041

4. D-Glucosamine 1-phosphate 1,6-phosphomutase, EC 5.4.2.10
   D-Glucosamine1-phosphate <=> D-Glucosamine phosphate  (cytosol)
   Genes: Rectum_out_p_ctg_gfa_seq_fa_len_circular_790508_791821
   KEGG R02060; MetaNetX MNXR102526

Subsystem: peptidoglycan recycling I